One subsystem of KBase model GCF_000299335.2, a genome-scale metabolic model of Isoalcanivorax pacificus W11-5: 54 reactions and 44 genes.
The model file names no subsystems; reactions are grouped by the subsystem or pathway that their identifiers have in BiGG, VMH, KEGG or MetaCyc, so a group may be only a fragment of its pathway.

1. Transport of dicarboxylates, extracellular, EC 2.A.56.-.-
   H+ [extracellular space] + Fumarate [extracellular space] ⇌ H+ [cytosol] + Fumarate [cytosol]
   Genes: S7S_RS05790

2. Transport of succinate, extracellular, EC 2.A.56.-.-
   Succinate [extracellular space] + H+ [extracellular space] ⇌ Succinate [cytosol] + H+ [cytosol]
   Genes: S7S_RS05790

3. Lead (Pb+2) ABC transporter
   H2O [cytosol] + ATP [cytosol] + Pb [cytosol] → ADP [cytosol] + Phosphate [cytosol] + H+ [cytosol] + Pb [extracellular space]
   Genes: S7S_RS11240 and S7S_RS15135 and S7S_RS14330 and S7S_RS01880 and S7S_RS14260

4. arsenobetaine transport in via proton symport
   H+ [extracellular space] + ARSENOBETAINE [extracellular space] ⇌ H+ [cytosol] + ARSENOBETAINE [cytosol]
   Genes: S7S_RS11925

5. oligopeptide-transporting ATPase, EC 3.6.3.23, 3.A.1.5.-
   H2O [cytosol] + ATP [cytosol] + L-alanylglycine [extracellular space] → ADP [cytosol] + Phosphate [cytosol] + H+ [cytosol] + L-alanylglycine [cytosol]
   Genes: S7S_RS09900 or S7S_RS16430

6. Dipeptide transport via ABC system (ala-thr), EC 3.A.1.5.-
   H2O [cytosol] + ATP [cytosol] + ala-L-Thr-L [extracellular space] → ADP [cytosol] + Phosphate [cytosol] + H+ [cytosol] + ala-L-Thr-L [cytosol]
   Genes: S7S_RS09900 or S7S_RS16430

7. phosphate ABC transporter permease protein
   PPi [cytosol] + H+ [cytosol] → PPi [extracellular space] + H+ [extracellular space]
   Genes: S7S_RS02220

8. Dipeptide transport via ABC system (ala-glu), EC 3.A.1.5.-
   H2O [cytosol] + ATP [cytosol] + ala-L-glu-L [extracellular space] → ADP [cytosol] + Phosphate [cytosol] + H+ [cytosol] + ala-L-glu-L [cytosol]
   Genes: S7S_RS09900 or S7S_RS16430

9. oligopeptide-transporting ATPase, EC 3.6.3.23, 3.A.1.5.-
   H2O [cytosol] + ATP [cytosol] + Cys-Gly [extracellular space] → ADP [cytosol] + Phosphate [cytosol] + H+ [cytosol] + Cys-Gly [cytosol]
   Genes: S7S_RS09900 or S7S_RS16430

10. Ammonia transport via diffusion
   NH3 [extracellular space] ⇌ NH3 [cytosol]
   Genes: S7S_RS17130 and S7S_RS08180 and S7S_RS01310

11. hexanesulfonate transport via ABC system
   H2O [cytosol] + ATP [cytosol] + hexanesulfonate [extracellular space] → ADP [cytosol] + Phosphate [cytosol] + H+ [cytosol] + hexanesulfonate [cytosol]
   Genes: S7S_RS15225

12. oligopeptide-transporting ATPase, EC 3.6.3.23, 3.A.1.5.-
   H2O [cytosol] + ATP [cytosol] + Gly-Met [extracellular space] → ADP [cytosol] + Phosphate [cytosol] + H+ [cytosol] + Gly-Met [cytosol]
   Genes: S7S_RS09900 or S7S_RS16430

13. cytochrome oxidase bo3 (ubiquinol-8: 2.5 protons)
   0.5 O2 [cytosol] + 2.5 H+ [cytosol] + Ubiquinol-8 [cytosol] → H2O [cytosol] + 2.5 H+ [extracellular space] + Ubiquinone-8 [cytosol]
   Genes: S7S_RS18370 or S7S_RS18375 or S7S_RS18365 or (S7S_RS07640 and S7S_RS07635) or S7S_RS08010 or (S7S_RS04730 and S7S_RS04735) or (S7S_RS07630 and S7S_RS07625)

14. Transport of citrate, extracellular, EC 2.A.1.6.-
   H+ [extracellular space] + Citrate [extracellular space] ⇌ H+ [cytosol] + Citrate [cytosol]
   Genes: S7S_RS13975

15. Hexadecanoate transport via proton symport
   H+ [extracellular space] + Palmitate [extracellular space] ⇌ H+ [cytosol] + Palmitate [cytosol]
   Genes: S7S_RS09640 and S7S_RS02370

16. oligopeptide-transporting ATPase, EC 3.6.3.23, 3.A.1.5.-
   H2O [cytosol] + ATP [cytosol] + ala-L-asp-L [extracellular space] → ADP [cytosol] + Phosphate [cytosol] + H+ [cytosol] + ala-L-asp-L [cytosol]
   Genes: S7S_RS09900 or S7S_RS16430

17. Gly-Phe ABC transporters, EC 3.A.1.5.-
   H2O [cytosol] + ATP [cytosol] + Gly-Phe [extracellular space] → ADP [cytosol] + Phosphate [cytosol] + H+ [cytosol] + Gly-Phe [cytosol]
   Genes: S7S_RS09900 or S7S_RS16430

18. Gly-Cys ABC transporters, EC 3.A.1.5.-
   H2O [cytosol] + ATP [cytosol] + Gly-Cys [extracellular space] → ADP [cytosol] + Phosphate [cytosol] + H+ [cytosol] + Gly-Cys [cytosol]
   Genes: S7S_RS09900 or S7S_RS16430

19. oligopeptide-transporting ATPase, EC 3.6.3.23, 3.A.1.5.-
   H2O [cytosol] + ATP [cytosol] + Gly-Gln [extracellular space] → ADP [cytosol] + Phosphate [cytosol] + H+ [cytosol] + Gly-Gln [cytosol]
   Genes: S7S_RS09900 or S7S_RS16430

20. iron (III) dicitrate transport via ABC system
   H2O [cytosol] + ATP [cytosol] + 2 Citrate [extracellular space] + fe3 [extracellular space] → ADP [cytosol] + Phosphate [cytosol] + H+ [cytosol] + 2 Citrate [cytosol] + fe3 [cytosol]
   Genes: S7S_RS16860

21. ATP phosphohydrolase (vitamin B12-importing), EC 3.6.3.33
   H2O [cytosol] + ATP [cytosol] + Vitamin B12r [extracellular space] → ADP [cytosol] + Phosphate [cytosol] + H+ [cytosol] + Vitamin B12r [cytosol]
   Genes: S7S_RS16865

22. Inorganic phosphate transporter, EC 2.A.20.-.-
   Phosphate [cytosol] + H+ [cytosol] → Phosphate [extracellular space] + H+ [extracellular space]
   Genes: S7S_RS02220

23. ZN2t4
   Zn2+ [cytosol] + H+ [extracellular space] + K+ [extracellular space] ⇌ Zn2+ [extracellular space] + H+ [cytosol] + K+ [cytosol]
   Genes: S7S_RS01995 and S7S_RS00330

24. Gly-Try ABC transporters, EC 3.A.1.5.-
   H2O [cytosol] + ATP [cytosol] + Gly-Tyr [extracellular space] → ADP [cytosol] + Phosphate [cytosol] + H+ [cytosol] + Gly-Tyr [cytosol]
   Genes: S7S_RS09900 or S7S_RS16430

25. Proton sodium antiport
   H+ [cytosol] + Na+ [extracellular space] ⇌ H+ [extracellular space] + Na+ [cytosol]
   Genes: S7S_RS05825

26. Glycine betaine transport via proton symport, reversible, EC 2.A.1.6.-
   H+ [extracellular space] + BET [extracellular space] ⇌ H+ [cytosol] + BET [cytosol]
   Genes: S7S_RS11925

27. Tetradecanoate transport via proton symport
   H+ [extracellular space] + Myristic acid [extracellular space] ⇌ H+ [cytosol] + Myristic acid [cytosol]
   Genes: S7S_RS09640 and S7S_RS02370

28. cobalt transport in/out via permease (no H+)
   Co2+ [cytosol] ⇌ Co2+ [extracellular space]
   Genes: S7S_RS09255 and S7S_RS09830

29. oligopeptide-transporting ATPase, EC 3.6.3.23, 3.A.1.5.-
   H2O [cytosol] + ATP [cytosol] + Ala-Leu [extracellular space] → ADP [cytosol] + Phosphate [cytosol] + H+ [cytosol] + Ala-Leu [cytosol]
   Genes: S7S_RS09900 or S7S_RS16430

30. cadminum transport out via antiport
   H+ [extracellular space] + K+ [extracellular space] + Cd2+ [cytosol] ⇌ H+ [cytosol] + K+ [cytosol] + Cd2+ [extracellular space]
   Genes: S7S_RS01995 and S7S_RS00330

31. cysteate transport via ABC system
   H2O [cytosol] + ATP [cytosol] + L-Cysteate [extracellular space] → ADP [cytosol] + Phosphate [cytosol] + H+ [cytosol] + L-Cysteate [cytosol]
   Genes: S7S_RS15225

32. oligopeptide-transporting ATPase, EC 3.6.3.23
   H2O [cytosol] + ATP [cytosol] + gly-asp-L [extracellular space] → ADP [cytosol] + Phosphate [cytosol] + H+ [cytosol] + gly-asp-L [cytosol]
   Genes: S7S_RS09900 or S7S_RS16430

33. Fe(III)dicitrate-ABC transport, EC 3.6.3.34, 7.2.2.r
   H2O [cytosol] + ATP [cytosol] + Fe(III)dicitrate [extracellular space] → ADP [cytosol] + Phosphate [cytosol] + H+ [cytosol] + Fe(III)dicitrate [cytosol]
   Genes: S7S_RS16860

34. nitrate transport in via proton symport
   H+ [extracellular space] + Nitrate [extracellular space] ⇌ H+ [cytosol] + Nitrate [cytosol]
   Genes: S7S_RS08785

35. MOPS transport via ABC system
   H2O [cytosol] + ATP [cytosol] + MOPS [extracellular space] → ADP [cytosol] + Phosphate [cytosol] + H+ [cytosol] + MOPS [cytosol]
   Genes: S7S_RS15225

36. Dipeptide transport via ABC system (gly-pro-L), EC 3.A.1.5.-
   H2O [cytosol] + ATP [cytosol] + gly-pro-L [extracellular space] → ADP [cytosol] + Phosphate [cytosol] + H+ [cytosol] + gly-pro-L [cytosol]
   Genes: S7S_RS09900 or S7S_RS16430

37. sulfate transport in via proton symport, EC 2.A.53.-.-
   Sulfate [extracellular space] + H+ [extracellular space] ⇌ Sulfate [cytosol] + H+ [cytosol]
   Genes: S7S_RS18060 and S7S_RS17530

38. cytochrome-c oxidase (H+/e- = 2), EC 1.9.3.1
   0.5 O2 [cytosol] + 6 H+ [cytosol] + 2 Cytochrome c2+ [cytosol] ⇌ H2O [cytosol] + 4 H+ [extracellular space] + 2 Cytochrome c3+ [cytosol]
   Genes: S7S_RS13465 and S7S_RS13475 and S7S_RS14940 and S7S_RS13460 and S7S_RS14945

39. Gly-Leu ABC transporters, EC 3.A.1.5.-
   H2O [cytosol] + ATP [cytosol] + Gly-Leu [extracellular space] → ADP [cytosol] + Phosphate [cytosol] + H+ [cytosol] + Gly-Leu [cytosol]
   Genes: S7S_RS09900 or S7S_RS16430

40. O2 transport via diffusion
   O2 [extracellular space] ⇌ O2 [cytosol]

41. Vitamin ABC transport
   H2O [cytosol] + ATP [cytosol] + Vitamin B12 [extracellular space] → ADP [cytosol] + Phosphate [cytosol] + H+ [cytosol] + Vitamin B12 [cytosol]
   Genes: S7S_RS16865

42. choline transport via proton symport
   H+ [extracellular space] + Choline [extracellular space] ⇌ H+ [cytosol] + Choline [cytosol]
   Genes: S7S_RS04270

43. Dipeptide transport via ABC system (gly-glu)
   H2O [cytosol] + ATP [cytosol] + gly-glu-L [extracellular space] → ADP [cytosol] + Phosphate [cytosol] + H+ [cytosol] + gly-glu-L [cytosol]
   Genes: S7S_RS09900 or S7S_RS16430

44. oligopeptide-transporting ATPase, EC 3.6.3.23, 3.A.1.5.-
   H2O [cytosol] + ATP [cytosol] + Ala-Gln [extracellular space] → ADP [cytosol] + Phosphate [cytosol] + H+ [cytosol] + Ala-Gln [cytosol]
   Genes: S7S_RS09900 or S7S_RS16430

45. Dipeptide transport via ABC system (met-ala), EC 3.A.1.5.-
   H2O [cytosol] + ATP [cytosol] + met-L-ala-L [extracellular space] → ADP [cytosol] + Phosphate [cytosol] + H+ [cytosol] + met-L-ala-L [cytosol]
   Genes: S7S_RS09900 or S7S_RS16430

46. Dipeptide transport via ABC system (gly-asn), EC 3.A.1.5.-
   H2O [cytosol] + ATP [cytosol] + gly-asn-L [extracellular space] → ADP [cytosol] + Phosphate [cytosol] + H+ [cytosol] + gly-asn-L [cytosol]
   Genes: S7S_RS09900 or S7S_RS16430

47. Octadecanoate transport via proton symport
   H+ [extracellular space] + ocdca [extracellular space] ⇌ H+ [cytosol] + ocdca [cytosol]
   Genes: S7S_RS09640 and S7S_RS02370

48. oligopeptide-transporting ATPase, EC 3.6.3.23, 3.A.1.5.-
   H2O [cytosol] + ATP [cytosol] + Ala-His [extracellular space] → ADP [cytosol] + Phosphate [cytosol] + H+ [cytosol] + Ala-His [cytosol]
   Genes: S7S_RS09900 or S7S_RS16430

49. CO2 transporter via diffusion
   CO2 [extracellular space] ⇌ CO2 [cytosol]

50. chlorideion transport out via diffusion
   Cl- [extracellular space] → Cl- [cytosol]

51. Copper transport via ABC system
   H2O [cytosol] + ATP [cytosol] + Cu2+ [extracellular space] → ADP [cytosol] + Phosphate [cytosol] + Cu2+ [cytosol] + H+ [cytosol]
   Genes: S7S_RS02420 and S7S_RS11240 and S7S_RS15135 and S7S_RS14330 and S7S_RS01880 and S7S_RS14260

52. Copper-transporting ATPase, EC 3.6.3.-, 3.6.3.4, 3.A.3.-.-
   H2O [cytosol] + ATP [cytosol] + Cu2+ [cytosol] → ADP [cytosol] + Phosphate [cytosol] + Cu2+ [extracellular space] + H+ [cytosol]
   Genes: S7S_RS02420 and S7S_RS11240 and S7S_RS15135 and S7S_RS14330 and S7S_RS01880 and S7S_RS14260

53. Mg2+-importing ATPase, EC 3.6.3.2, 7.2.2.m
   H2O [cytosol] + ATP [cytosol] + Mg [extracellular space] → ADP [cytosol] + Phosphate [cytosol] + H+ [cytosol] + Mg [cytosol]

54. magnesium transport in/out via permease (no H+), EC 1.A.35.-.-
   Mg [cytosol] ⇌ Mg [extracellular space]
   Genes: S7S_RS09255 and S7S_RS09830

Genes: S7S_RS05790, S7S_RS11240, S7S_RS15135, S7S_RS14330, S7S_RS01880, S7S_RS14260, S7S_RS11925, S7S_RS09900, S7S_RS16430, S7S_RS02220, S7S_RS02420, S7S_RS17130, S7S_RS08180, S7S_RS01310, S7S_RS15225, S7S_RS18370, S7S_RS18375, S7S_RS18365, S7S_RS07640, S7S_RS07635, S7S_RS08010, S7S_RS04730, S7S_RS04735, S7S_RS07630, S7S_RS07625, S7S_RS13975, S7S_RS09640, S7S_RS02370, S7S_RS16860, S7S_RS16865, S7S_RS01995, S7S_RS00330, S7S_RS05825, S7S_RS09255, S7S_RS09830, S7S_RS08785, S7S_RS18060, S7S_RS17530, S7S_RS13465, S7S_RS13475, S7S_RS14940, S7S_RS13460, S7S_RS14945, S7S_RS04270

Subsystem: Transport